One subsystem of EMBL GEMs Dechlorosoma suillum PS, a genome-scale metabolic model of Dechlorosoma suillum PS: 4 reactions and 4 genes.
The model file names no subsystems; reactions are grouped by the subsystem or pathway that their identifiers have in BiGG, VMH, KEGG or MetaCyc, so a group may be only a fragment of its pathway.

- ATP + L-Glutamate + Ammonium -> ADP + L-Glutamine + H+ + Phosphate in the cytosol. Glutamine synthetase (EC 6.3.1.2), encoded by WP_014236151.1.
- 2-Oxoglutarate + L-Glutamine + H+ + NADPH -> 2 L-Glutamate + NADP+ in the cytosol. Glutamate synthase (NADPH) (EC 1.4.1.13), encoded by WP_014236199.1 and WP_014236200.1.
- L-Glutamate + H2O + NAD+ -> 2-Oxoglutarate + H+ + NADH + Ammonium in the cytosol. Glutamate dehydrogenase  NAD (EC 1.4.1.4), encoded by WP_014238223.1.
- L-Glutamate + H2O + NADP+ <-> 2-Oxoglutarate + H+ + NADPH + Ammonium in the cytosol. Glutamate dehydrogenase (NADP) (EC 1.4.1.4), encoded by WP_014238223.1.

Genes: WP_014236151.1, WP_014238223.1, WP_014236199.1, WP_014236200.1

Subsystem: Glutamate metabolism